A KEGG organism pathway
Organism: Pasteurella multocida subsp. multocida Pm70 (Prokaryotes > Bacteria > other Gammaproteobacteria > Pasteurella)
Derived from the reference map by orthology, which does not show that the pathway is active here.

Reactions
  trans-3-Chloro-2-propene-1-ol => trans-3-Chloroallyl aldehyde. trans-3-Chloro-2-propene-1-ol + NAD+ <=> trans-3-Chloroallyl aldehyde + NADH + H+ (R05233, EC 1.1.1.1). Catalysed by acetaldehyde dehydrogenase / alcohol dehydrogenase: adh2 (PM1453).
  cis-3-Chloro-2-propene-1-ol => cis-3-Chloroallyl aldehyde. cis-3-Chloro-2-propene-1-ol + NAD+ <=> cis-3-Chloroallyl aldehyde + NADH + H+ (R05234, EC 1.1.1.1). Catalysed by acetaldehyde dehydrogenase / alcohol dehydrogenase: adh2.

Name of this pathway: Chloroalkane and chloroalkene degradation - Pasteurella multocida subsp. multocida Pm70
KEGG pathway pmu00625
Class: Metabolism > Xenobiotics biodegradation and metabolism
